One subsystem of Andres (Talon-Jost/SynCom), a genome-scale metabolic model of an organism or community that the file does not name: 7 reactions and 5 genes.

1. L-Cysteine hydrogen-sulfide-lyase (deaminating; pyruvate-forming), EC 4.4.1.13, 4.4.1.6, 4.4.1.8
   H2O + L-Cysteine → H+ + Pyruvate + NH3 + H2S  (cytosol)
   Genes: gnl_DSMZ_unitig_0_quiver_consensus_2224877_2225908 or gnl_DSMZ_unitig_0_quiver_consensus_4082513_4083709 or gnl_DSMZ_unitig_0_quiver_consensus_586561_585299

2. L-Cystine L-Cysteine-lyase (deaminating), EC 4.4.1.13, 4.4.1.6, 4.4.1.8
   H2O + L-Cystine ⇌ Pyruvate + NH3 + Thiocysteine  (cytosol)
   Genes: gnl_DSMZ_unitig_0_quiver_consensus_2224877_2225908 or gnl_DSMZ_unitig_0_quiver_consensus_4082513_4083709 or gnl_DSMZ_unitig_0_quiver_consensus_586561_585299

3. Cystathionine L-homocysteine-lyase (deaminating), EC 4.4.1.13, 4.4.1.6, 4.4.1.8
   H2O + Cystathionine → Pyruvate + NH3 + Homocysteine  (cytosol)
   Genes: gnl_DSMZ_unitig_0_quiver_consensus_2224730_2225908 or gnl_DSMZ_unitig_0_quiver_consensus_4082513_4083709 or gnl_DSMZ_unitig_0_quiver_consensus_586552_585299

4. Selenocystathionine L-homocysteine-lyase (deaminating), EC 4.4.1.13, 4.4.1.6, 4.4.1.8
   H2O + Selenocystathionine → Pyruvate + NH3 + Selenohomocysteine  (cytosol)
   Genes: gnl_DSMZ_unitig_0_quiver_consensus_2224730_2225908 or gnl_DSMZ_unitig_0_quiver_consensus_4082513_4083709 or gnl_DSMZ_unitig_0_quiver_consensus_586552_585299

5. S-Alkyl-L-cysteine alkylthiol-lyase (deaminating), EC 4.4.1.13, 4.4.1.6, 4.4.1.8
   H2O + H+ + S-Alkyl-L-cysteine → Pyruvate + NH3 + Alkyl thiol  (cytosol)
   Genes: gnl_DSMZ_unitig_0_quiver_consensus_2224730_2225908 or gnl_DSMZ_unitig_0_quiver_consensus_4082513_4083709 or gnl_DSMZ_unitig_0_quiver_consensus_586552_585299

6. RS-CH2-CH(NH3+)COO- thiol-lyase (deaminating), EC 4.4.1.13, 4.4.1.6, 4.4.1.8
   H2O + H+ + S-Aryl-L-cysteine → Pyruvate + NH3 + RSH  (cytosol)
   Genes: gnl_DSMZ_unitig_0_quiver_consensus_2224730_2225908 or gnl_DSMZ_unitig_0_quiver_consensus_4082513_4083709 or gnl_DSMZ_unitig_0_quiver_consensus_586552_585299

7. L-cystathionine L-homocysteine-lyase (deaminating; pyruvate-forming), EC 4.4.1.13, 4.4.1.6, 4.4.1.8
   H2O + (2R)-2-azaniumyl-4-{[(2R)-2-azaniumyl-2-carboxylatoethyl]sulfanyl}butanoate → Pyruvate + NH3 + Homocysteine  (cytosol)
   Genes: gnl_DSMZ_unitig_0_quiver_consensus_2224730_2225908 or gnl_DSMZ_unitig_0_quiver_consensus_4082513_4083709 or gnl_DSMZ_unitig_0_quiver_consensus_586552_585299

Subsystem: glucosinolate biosynthesis from dihomomethionine